beta-Lactam resistance - Clostridium botulinum F Langeland
KEGG pathway cbf01501
Organism: Clostridium botulinum F Langeland (Prokaryotes > Bacteria > Clostridia > Clostridium)
Genes are placed on KEGG's reference pathway by orthology. The organism may not use every step.
Class: Human Diseases > Drug resistance: antimicrobial

The beta-lactam antibiotics are the most widely used group of antibiotics, which exert their effect by interfering with the structural crosslinking of peptidoglycans in bacterial cell walls. Over the past decades, a rapid increase in the number of beta-lactam-resistant clinical isolates is observed. Bacterial resistance to beta-lactam antibiotics can be achieved by any of the following strategies: producing inactivating enzymes called beta-lactamases, altering the beta-lactam targets of penicillin-binding proteins (PBPs), reducing transport of beta-lactams into the periplasmic space via changes in porins, and using the mechanisms for exclusion of beta-lactams by way of efflux pumps. Resistance may result from intrinsic properties of organisms, through gene mutations, and through plasmid- and transposon-specified genes.

## Interactions and regulation (reference wiring, genes placed by orthology)
* beta-Lactam antibiotics inhibits CLI_3142 [mrcA] and CLI_3053 [mrdA].
* beta-Lactam antibiotics indirectly activates oppA group (oppA, CLI_3435 [oppA], CLI_3214 [oppB], CLI_3213 [oppC], CLI_3212 [oppD], CLI_3211 [oppF]).

## Genes
* oppA (CLI_3215): oligopeptide ABC transporter, periplasmic oligopeptide-binding protein [K15580]
* CLI_3435: bacterial extracellular solute-binding protein, family 5 [K15580]
* CLI_3214: oligopeptide/dipeptide ABC transporter, permease protein [K15581]
* CLI_3213: oligopeptide/dipeptide ABC transporter, permease protein [K15582]
* CLI_3212: oligopeptide/dipeptide ABC transporter, ATP-binding protein [K15583]
* CLI_3211: oligopeptide/dipeptide ABC transporter, ATP-binding protein [K10823]
* blaI (CLI_0745): penicillinase repressor [K02171]
* CLI_3142: penicillin-binding protein, 1A family [K05366; EC 2.4.99.28, 3.4.16.4]
* CLI_3053: penicillin-binding protein [K05515; EC 3.4.16.4]
